Transport, Inner Membrane in an organism or community that the file does not name (part 3 of 3)
Subsystem of ECOR38_model (tsuruubi/ECORMA), a genome-scale metabolic model of an organism or community that the file does not name. It holds 359 reactions and 344 genes.
The model file names no subsystems; reactions are grouped by the subsystem or pathway that their identifiers have in BiGG, VMH, KEGG or MetaCyc, so a group may be only a fragment of its pathway.

reaction | equation | compartment | EC | gene rule | PMID
Phosphatidylglycerophosphate transport via ABC system (n-C18:0, periplasm) | ATP [cytosol] + H2O [cytosol] + Phosphatidylglycerophosphate (dioctadecanoyl, n-C18:0) [cytosol] → ADP [cytosol] + H+ [cytosol] + Phosphatidylglycerophosphate (dioctadecanoyl, n-C18:0) [periplasm] + Phosphate [cytosol] | several | - | ECOR38_cds_0646 or ECOR38_cds_2639 | -
Phosphatidylglycerophosphate transport via ABC system (n-C18:1, periplasm) | ATP [cytosol] + H2O [cytosol] + Phosphatidylglycerophosphate (dioctadec-11-enoyl, n-C18:1) [cytosol] → ADP [cytosol] + H+ [cytosol] + Phosphatidylglycerophosphate (dioctadec-11-enoyl, n-C18:1) [periplasm] + Phosphate [cytosol] | several | - | ECOR38_cds_0646 or ECOR38_cds_2639 | -
Pantothenate sodium symporter (periplasm) | Sodium [periplasm] + (R)-Pantothenate [periplasm] → Sodium [cytosol] + (R)-Pantothenate [cytosol] | several | - | ECOR38_cds_3593 | -
Propanal transport via channel (periplasm) | Propanal [cytosol] ⇌ Propanal [periplasm] | several | - | - | -
Na+/Propionate symporter (periplasm) | Sodium [periplasm] + Propionate (n-C3:0) [periplasm] → Sodium [cytosol] + Propionate (n-C3:0) [cytosol] | several | - | ECOR38_cds_0548 | -
3-phenylpropionate transport via proton symport, reversible (periplasm) | H+ [periplasm] + Phenylpropanoate [periplasm] → H+ [cytosol] + Phenylpropanoate [cytosol] | several | - | ECOR38_cds_2825 | -
Pyrrolo quinoline quinone transport inner membrane | Reduced pyrroloquinoline-quinone [cytosol] ⇌ Reduced pyrroloquinoline-quinone [periplasm] | several | - | - | -
Pyrrolo quinoline quinone transport inner membrane | Pyrroloquinoline-quinone [cytosol] ⇌ Pyrroloquinoline-quinone [periplasm] | several | - | - | -
L-Prolinylglycine (Pro-Gly) transport via ABC system (periplasm) | ATP [cytosol] + H2O [cytosol] + L-Prolinylglycine [periplasm] → ADP [cytosol] + H+ [cytosol] + Phosphate [cytosol] + L-Prolinylglycine [cytosol] | several | - | (ECOR38_cds_2441 and ECOR38_cds_2443 and ECOR38_cds_2445) or (ECOR38_cds_2442 and ECOR38_cds_2443 and ECOR38_cds_2445) or (ECOR38_cds_2442 and ECOR38_cds_2443 and ECOR38_cds_2445 and ECOR38_cds_2636) or (ECOR38_cds_2690 and ECOR38_cds_2691 and ECOR38_cds_2692 and ECOR38_cds_2693 and ECOR38_cds_2695) | -
L-proline transport via ABC system (periplasm) | ATP [cytosol] + H2O [cytosol] + L-Proline [periplasm] → ADP [cytosol] + H+ [cytosol] + Phosphate [cytosol] + L-Proline [cytosol] | several | - | ECOR38_cds_4548 or (ECOR38_cds_4546 and ECOR38_cds_4547 and ECOR38_cds_4548) or (ECOR38_cds_3605 and ECOR38_cds_3606 and ECOR38_cds_3607 and ECOR38_cds_3608) | -
L-proline reversible transport via proton symport (periplasm) | H+ [periplasm] + L-Proline [periplasm] → H+ [cytosol] + L-Proline [cytosol] | several | - | ECOR38_cds_1798 or ECOR38_cds_3548 | -
Na+/Proline-L symporter (periplasm) | Sodium [periplasm] + L-Proline [periplasm] → Sodium [cytosol] + L-Proline [cytosol] | several | - | ECOR38_cds_0548 | -
Pseudouridine transport via permease | Pseudouridine [periplasm] → Pseudouridine [cytosol] | several | - | ECOR38_cds_1612 | -
Putrescine transport via ABC system (periplasm) | ATP [cytosol] + H2O [cytosol] + Putrescine [periplasm] → ADP [cytosol] + H+ [cytosol] + Phosphate [cytosol] + Putrescine [cytosol] | several | 3.6.3.31 | ECOR38_cds_0267 or ECOR38_cds_0844 or ECOR38_cds_2357 or (ECOR38_cds_3262 and ECOR38_cds_3263) or (ECOR38_cds_3260 and ECOR38_cds_3262 and ECOR38_cds_3263) or (ECOR38_cds_0448 and ECOR38_cds_0449 and ECOR38_cds_0450 and ECOR38_cds_0451) or (ECOR38_cds_2189 and ECOR38_cds_2190 and ECOR38_cds_2191 and ECOR38_cds_2192) or (ECOR38_cds_3260 and ECOR38_cds_3261 and ECOR38_cds_3262 and ECOR38_cds_3263) | -
Putrescine/ornithine antiporter (periplasm) | Ornithine [cytosol] + Putrescine [periplasm] ⇌ Ornithine [periplasm] + Putrescine [cytosol] | several | - | ECOR38_cds_0721 | -
Arginine/ornithine antiporter (periplasm) | L-Arginine [periplasm] + Ornithine [cytosol] ⇌ L-Arginine [cytosol] + Ornithine [periplasm] | several | - | ECOR38_cds_3667 | -
Arginine/agmatine antiport (periplasm) | Agmatine [cytosol] + L-Arginine [periplasm] ⇌ Agmatine [periplasm] + L-Arginine [cytosol] | several | - | ECOR38_cds_1803 | -
L-arginine transport out via proton antiport (cytoplasm to periplasm) | L-Arginine [cytosol] + H+ [periplasm] → L-Arginine [periplasm] + H+ [cytosol] | several | - | ECOR38_cds_2347 | -
L-arginine transport via ABC system (periplasm) | L-Arginine [periplasm] + ATP [cytosol] + H2O [cytosol] → ADP [cytosol] + L-Arginine [cytosol] + H+ [cytosol] + Phosphate [cytosol] | several | 3.6.3.21 | (ECOR38_cds_2551 and ECOR38_cds_2552) or (ECOR38_cds_2182 and ECOR38_cds_2183 and ECOR38_cds_2184 and ECOR38_cds_2185) or (ECOR38_cds_2551 and ECOR38_cds_2552 and ECOR38_cds_2553 and ECOR38_cds_2555) or (ECOR38_cds_3605 and ECOR38_cds_3606 and ECOR38_cds_3607 and ECOR38_cds_3608) or (ECOR38_cds_2182 and ECOR38_cds_2183 and ECOR38_cds_2184 and ECOR38_cds_2185 and ECOR38_cds_2186) | -
Ornithine transport via ABC system (periplasm) | ATP [cytosol] + H2O [cytosol] + Ornithine [periplasm] → ADP [cytosol] + H+ [cytosol] + Ornithine [cytosol] + Phosphate [cytosol] | several | 3.6.3.21 | (ECOR38_cds_2551 and ECOR38_cds_2552) or (ECOR38_cds_2551 and ECOR38_cds_2552 and ECOR38_cds_2553 and ECOR38_cds_2555) | -
Putrescine transport in via proton symport | H+ [periplasm] + Putrescine [periplasm] → H+ [cytosol] + Putrescine [cytosol] | several | - | ECOR38_cds_0721 or ECOR38_cds_2438 or ECOR38_cds_4464 | -
Pyridoxamine import | Pyridoxamine [periplasm] → Pyridoxamine [cytosol] | several | - | - | -
Pyridoxal import | Pyridoxal [periplasm] → Pyridoxal [cytosol] | several | - | - | -
Pyruvate transport via sodium symport | Sodium [periplasm] + Pyruvate [periplasm] → Sodium [cytosol] + Pyruvate [cytosol] | several | - | - | -
Quinateproton symport transport | H+ [periplasm] + Quinate [periplasm] → H+ [cytosol] + Quinate [cytosol] | several | - | ECOR38_cds_4367 | -
R 3 Hydroxy acid transport diffusion C121d6   periplasm | 3 Hydroxydodecanoic 6 en acid [periplasm] ⇌ 3 Hydroxydodecanoic 6 en acid [cytosol] | several | - | - | -
D-ribose transport via ABC system (periplasm) | ATP [cytosol] + H2O [cytosol] + D-Ribose [periplasm] → ADP [cytosol] + H+ [cytosol] + Phosphate [cytosol] + D-Ribose [cytosol] | several | 3.6.3.17 | ECOR38_cds_3587 or (ECOR38_cds_1265 and ECOR38_cds_1266) or (ECOR38_cds_2028 and ECOR38_cds_4233) or (ECOR38_cds_2814 and ECOR38_cds_3163) or (ECOR38_cds_1264 and ECOR38_cds_1265 and ECOR38_cds_1267) or (ECOR38_cds_1264 and ECOR38_cds_1266 and ECOR38_cds_1267) or (ECOR38_cds_1301 and ECOR38_cds_3586 and ECOR38_cds_3587) or (ECOR38_cds_1774 and ECOR38_cds_1775 and ECOR38_cds_1776) or (ECOR38_cds_4802 and ECOR38_cds_4803 and ECOR38_cds_4804) or (ECOR38_cds_1264 and ECOR38_cds_1265 and ECOR38_cds_1266 and ECOR38_cds_1267) or (ECOR38_cds_4802 and ECOR38_cds_4803 and ECOR38_cds_4804 and ECOR38_cds_4805) | -
L-rhamnose transport via proton symport (periplasm) | H+ [periplasm] + L-Rhamnose [periplasm] → H+ [cytosol] + L-Rhamnose [cytosol] | several | - | ECOR38_cds_2128 | -
Salmochelin S4 transport via ABC system periplasm | ATP [cytosol] + H2O [cytosol] + Salmochelin-S4 [cytosol] → ADP [cytosol] + H+ [cytosol] + Phosphate [cytosol] + Salmochelin-S4 [periplasm] | several | - | ECOR38_cds_2681 | -
Shikimate transport in via proton symport (periplasm) | H+ [periplasm] + Shikimate [periplasm] → H+ [cytosol] + Shikimate [cytosol] | several | - | ECOR38_cds_3313 or ECOR38_cds_3650 or ECOR38_cds_4367 | -
Sulfate transport via sodium symport | Sodium [periplasm] + Sulfate [periplasm] → Sodium [cytosol] + Sulfate [cytosol] | several | - | ECOR38_cds_2535 | -
Sulfoacetate transport via ABC system (periplasm) | ATP [cytosol] + H2O [cytosol] + Sulfoacetate [periplasm] → ADP [cytosol] + H+ [cytosol] + Phosphate [cytosol] + Sulfoacetate [cytosol] | several | - | ECOR38_cds_0610 or ECOR38_cds_0623 or ECOR38_cds_0625 or (ECOR38_cds_0623 and ECOR38_cds_0625) or (ECOR38_cds_0623 and ECOR38_cds_0626) or (ECOR38_cds_0623 and ECOR38_cds_0625 and ECOR38_cds_0626) | -
D-tartrate transport via proton symport (3 H) (periplasm) | 3 H+ [periplasm] + D-tartrate [periplasm] → 3 H+ [cytosol] + D-tartrate [cytosol] | several | - | ECOR38_cds_1812 | -
Taurine transport via ABC system (periplasm) | ATP [cytosol] + H2O [cytosol] + Taurine [periplasm] → ADP [cytosol] + H+ [cytosol] + Phosphate [cytosol] + Taurine [cytosol] | several | 3.6.3.36 | ECOR38_cds_3512 and ECOR38_cds_3513 | -
Thiocyanate transport via diffusion  periplasm to periplasm | Thiocyanate [periplasm] ⇌ Thiocyanate [cytosol] | several | - | none (spontaneous) | -
Thymidine transport in via proton symport (periplasm) | H+ [periplasm] + Thymidine [periplasm] → H+ [cytosol] + Thymidine [cytosol] | several | - | ECOR38_cds_3947 or ECOR38_cds_4598 or ECOR38_cds_4754 | -
Thiamine transport via ABC system (periplasm) | ATP [cytosol] + H2O [cytosol] + Thiamin [periplasm] → ADP [cytosol] + H+ [cytosol] + Phosphate [cytosol] + Thiamin [cytosol] | several | - | ECOR38_cds_0267 or (ECOR38_cds_0267 and ECOR38_cds_1376 and ECOR38_cds_1377) or (ECOR38_cds_1375 and ECOR38_cds_1376 and ECOR38_cds_1377) | -
Uric acid transporter | H+ [periplasm] + Urate [periplasm] → H+ [cytosol] + Urate [cytosol] | several | - | ECOR38_cds_2311 | -
Uracil transport in via proton symport (periplasm) | H+ [periplasm] + Uracil [periplasm] → H+ [cytosol] + Uracil [cytosol] | several | - | ECOR38_cds_0557 or ECOR38_cds_2930 | -
Urea transport via facilitate diffusion (periplasm) | Urea [periplasm] ⇌ Urea [cytosol] | several | - | ECOR38_cds_2108 | -
Uridine transport in via proton symport (periplasm) | H+ [periplasm] + Uridine [periplasm] → H+ [cytosol] + Uridine [cytosol] | several | - | ECOR38_cds_3947 or ECOR38_cds_4598 | -
Xanthine transport in via proton symport (periplasm) | H+ [periplasm] + Xanthine [periplasm] → H+ [cytosol] + Xanthine [cytosol] | several | - | ECOR38_cds_2305 or ECOR38_cds_2311 or ECOR38_cds_3637 | -
Xanthosine transport via proton symport (periplasm) | H+ [periplasm] + Xanthosine [periplasm] → H+ [cytosol] + Xanthosine [cytosol] | several | - | ECOR38_cds_4601 | -
L-xylulose transport in via proton symport (periplasm) | H+ [periplasm] + L-Xylulose [periplasm] → H+ [cytosol] + L-Xylulose [cytosol] | several | - | (ECOR38_cds_0695 and ECOR38_cds_2729 and ECOR38_cds_2730) or (ECOR38_cds_2728 and ECOR38_cds_2729 and ECOR38_cds_2730) | -
D-xylose transport via ABC system (periplasm) | ATP [cytosol] + H2O [cytosol] + D-Xylose [periplasm] → ADP [cytosol] + H+ [cytosol] + Phosphate [cytosol] + D-Xylose [cytosol] | several | - | ECOR38_cds_3587 or (ECOR38_cds_2717 and ECOR38_cds_2718 and ECOR38_cds_2719) | -
4-hydroxybenzoate transport out via antiporter | 4-Hydroxybenzoate [cytosol] + H+ [periplasm] → 4-Hydroxybenzoate [periplasm] + H+ [cytosol] | several | - | ECOR38_cds_3566 and ECOR38_cds_3567 | -
UHBZ1t LPAREN pp RPAREN | 4-Hydroxybenzoate [periplasm] + H+ [periplasm] → 4-Hydroxybenzoate [cytosol] + H+ [cytosol] | several | - | ECOR38_cds_0247 | -
Autoinducer-2 ABC transporter | ATP [cytosol] + H2O [cytosol] + (2R,4S)-2-methyl-2,3,3,4-tetrahydroxytetrahydrofuran [periplasm] → ADP [cytosol] + H+ [cytosol] + (2R,4S)-2-methyl-2,3,3,4-tetrahydroxytetrahydrofuran [cytosol] + Phosphate [cytosol] | several | - | ECOR38_cds_4015 and ECOR38_cds_4016 | -
Quorum signal AI-2 exporter | (2R,4S)-2-methyl-2,3,3,4-tetrahydroxytetrahydrofuran [cytosol] → (2R,4S)-2-methyl-2,3,3,4-tetrahydroxytetrahydrofuran [periplasm] | several | - | ECOR38_cds_3672 | -
L-alanine transport via ABC system (periplasm) | L-Alanine [periplasm] + ATP [cytosol] + H2O [cytosol] → ADP [cytosol] + L-Alanine [cytosol] + H+ [cytosol] + Phosphate [cytosol] | several | - | (ECOR38_cds_0877 and ECOR38_cds_0881 and ECOR38_cds_0882 and ECOR38_cds_0883) or (ECOR38_cds_0877 and ECOR38_cds_0880 and ECOR38_cds_0881 and ECOR38_cds_0882 and ECOR38_cds_0883) | -
L-alanine export via facilited diffusion | L-Alanine [cytosol] → L-Alanine [periplasm] | several | - | ECOR38_cds_3808 | -
L-alanine transport in via proton symport (periplasm) | L-Alanine [periplasm] + H+ [periplasm] → L-Alanine [cytosol] + H+ [cytosol] | several | - | ECOR38_cds_1244 or ECOR38_cds_2976 | -
L-alanine transport in via sodium symport (periplasm) | L-Alanine [periplasm] + Sodium [periplasm] → L-Alanine [cytosol] + Sodium [cytosol] | several | - | ECOR38_cds_1834 | -
L-arabinose transport via ABC system (periplasm) | L-Arabinose [periplasm] + ATP [cytosol] + H2O [cytosol] → ADP [cytosol] + L-Arabinose [cytosol] + H+ [cytosol] + Phosphate [cytosol] | several | 3.6.3.17 | (ECOR38_cds_0121 and ECOR38_cds_2814) or (ECOR38_cds_0119 and ECOR38_cds_0120 and ECOR38_cds_0121) | -
L-arabinose transport via proton antiport (periplasm) | L-Arabinose [cytosol] + H+ [periplasm] → L-Arabinose [periplasm] + H+ [cytosol] | several | - | ECOR38_cds_0372 or ECOR38_cds_4343 | -
L-arabinose transport via proton symport (periplasm) | L-Arabinose [periplasm] + H+ [periplasm] → L-Arabinose [cytosol] + H+ [cytosol] | several | - | ECOR38_cds_4638 | -
Lysine/Cadaverine antiporter (periplasm) | 1,5-Diaminopentane [cytosol] + H+ [periplasm] + L-Lysine [periplasm] → 1,5-Diaminopentane [periplasm] + H+ [cytosol] + L-Lysine [cytosol] | several | - | ECOR38_cds_1821 | -
L-lysine transport out via proton antiport (cytoplasm to periplasm) | H+ [periplasm] + L-Lysine [cytosol] → H+ [cytosol] + L-Lysine [periplasm] | several | - | ECOR38_cds_2171 or ECOR38_cds_2347 | -
L-lysine transport via ABC system (periplasm) | ATP [cytosol] + H2O [cytosol] + L-Lysine [periplasm] → ADP [cytosol] + H+ [cytosol] + L-Lysine [cytosol] + Phosphate [cytosol] | several | 3.6.3.21 | (ECOR38_cds_2551 and ECOR38_cds_2552) or (ECOR38_cds_2551 and ECOR38_cds_2552 and ECOR38_cds_2553 and ECOR38_cds_2555) | -
L-lysine transport in via proton symport (periplasm) | H+ [periplasm] + L-Lysine [periplasm] → H+ [cytosol] + L-Lysine [cytosol] | several | - | ECOR38_cds_1603 | -
Choline transport via ABC system (periplasm) | ATP [cytosol] + Choline [periplasm] + H2O [cytosol] → ADP [cytosol] + Choline [cytosol] + H+ [cytosol] + Phosphate [cytosol] | several | - | ECOR38_cds_3448 or (ECOR38_cds_3449 and ECOR38_cds_3450 and ECOR38_cds_3451) or (ECOR38_cds_3448 and ECOR38_cds_3449 and ECOR38_cds_3450 and ECOR38_cds_3451) | -
Choline transport via proton antiport (periplasm) | Choline [cytosol] + H+ [periplasm] → Choline [periplasm] + H+ [cytosol] | several | - | ECOR38_cds_4688 | -
Choline transport via proton symport (periplasm) | Choline [periplasm] + H+ [periplasm] → Choline [cytosol] + H+ [cytosol] | several | - | ECOR38_cds_0219 or ECOR38_cds_2015 | -
Choline  sodium cotransport | Choline [periplasm] + Sodium [periplasm] → Choline [cytosol] + Sodium [cytosol] | several | - | ECOR38_cds_5049 | -
D-carnitine transport via ABC system (periplasm) | ATP [cytosol] + D-Carnitine [periplasm] + H2O [cytosol] → ADP [cytosol] + D-Carnitine [cytosol] + H+ [cytosol] + Phosphate [cytosol] | several | - | ECOR38_cds_4548 or (ECOR38_cds_4546 and ECOR38_cds_4547 and ECOR38_cds_4548) | -
L-carnitine/D-carnitine antiporter (periplasm) | D-Carnitine [cytosol] + L-Carnitine [periplasm] → D-Carnitine [periplasm] + L-Carnitine [cytosol] | several | - | ECOR38_cds_1348 | -
D-carnitine outward transport (H+ antiport) | D-Carnitine [periplasm] + H+ [periplasm] → D-Carnitine [cytosol] + H+ [cytosol] | several | - | ECOR38_cds_1798 | -
L-cysteine export via ABC system (cytoplasm to periplasm) | ATP [cytosol] + L-Cysteine [cytosol] + H2O [cytosol] → ADP [cytosol] + L-Cysteine [periplasm] + H+ [cytosol] + Phosphate [cytosol] | several | 3.6.3.21 | ECOR38_cds_2681 or (ECOR38_cds_2681 and ECOR38_cds_3765) or (ECOR38_cds_3765 and ECOR38_cds_3766) | -
L-cysteine uptake via ABC system (periplasm) | ATP [cytosol] + L-Cysteine [periplasm] + H2O [cytosol] → ADP [cytosol] + L-Cysteine [cytosol] + H+ [cytosol] + Phosphate [cytosol] | several | 3.6.3.21 | ECOR38_cds_0052 and ECOR38_cds_0054 and ECOR38_cds_0055 | -
L-cysteine export via facilitated transport | L-Cysteine [cytosol] → L-Cysteine [periplasm] | several | - | ECOR38_cds_0016 or ECOR38_cds_4354 or ECOR38_cds_4758 | -
D-arabinose transport via ABC system (periplasm) | D Arabinose [periplasm] + ATP [cytosol] + H2O [cytosol] → ADP [cytosol] + D Arabinose [cytosol] + H+ [cytosol] + Phosphate [cytosol] | several | - | ECOR38_cds_0119 and ECOR38_cds_0120 and ECOR38_cds_0121 | -
D-arabinose transport via proton antiport (periplasm) | D Arabinose [cytosol] + H+ [periplasm] → D Arabinose [periplasm] + H+ [cytosol] | several | - | ECOR38_cds_4343 | -
D-arabinose transport via proton symport (periplasm) | D Arabinose [periplasm] + H+ [periplasm] → D Arabinose [cytosol] + H+ [cytosol] | several | - | ECOR38_cds_4638 | -
Formate transport via proton symport (uptake only, periplasm) | Formate [periplasm] + H+ [periplasm] → Formate [cytosol] + H+ [cytosol] | several | - | ECOR38_cds_2925 or ECOR38_cds_3748 | -
Formate transport via diffusion (cytoplasm to periplasm) | Formate [cytosol] → Formate [periplasm] | several | - | ECOR38_cds_2925 or ECOR38_cds_3748 | -
Oxalate:Formate antiporter (periplasm) | Formate [cytosol] + Oxalate [periplasm] ⇌ Formate [periplasm] + Oxalate [cytosol] | several | - | ECOR38_cds_2697 | -
Glycine betaine transport via ABC system (periplasm) | ATP [cytosol] + Glycine betaine [periplasm] + H2O [cytosol] → ADP [cytosol] + Glycine betaine [cytosol] + H+ [cytosol] + Phosphate [cytosol] | several | - | ECOR38_cds_3448 or (ECOR38_cds_3449 and ECOR38_cds_3450 and ECOR38_cds_3451) or (ECOR38_cds_4546 and ECOR38_cds_4547 and ECOR38_cds_4548) or (ECOR38_cds_3448 and ECOR38_cds_3449 and ECOR38_cds_3450 and ECOR38_cds_3451) | -
Glycine betaine transport via proton antiport (periplasm) | Glycine betaine [cytosol] + H+ [periplasm] → Glycine betaine [periplasm] + H+ [cytosol] | several | - | ECOR38_cds_4688 | -
Glycine betaine transport via proton symport (periplasm) | Glycine betaine [periplasm] + H+ [periplasm] → Glycine betaine [cytosol] + H+ [cytosol] | several | - | ECOR38_cds_0219 or ECOR38_cds_1798 | -
Betaine transport  sodium symport | Glycine betaine [periplasm] + Sodium [periplasm] → Glycine betaine [cytosol] + Sodium [cytosol] | several | - | ECOR38_cds_5049 | -
Glycine transport in via proton symport (periplasm) | Glycine [periplasm] + H+ [periplasm] → Glycine [cytosol] + H+ [cytosol] | several | - | ECOR38_cds_0219 or ECOR38_cds_1244 or ECOR38_cds_2976 | -
Glycine transport via facillitated diffusion | Glycine [cytosol] ⇌ Glycine [periplasm] | several | - | ECOR38_cds_2108 | -
Glycine transport in via sodium symport (periplasm) | Glycine [periplasm] + Sodium [periplasm] → Glycine [cytosol] + Sodium [cytosol] | several | - | ECOR38_cds_1834 | -
Guanosine transport in via proton symport (periplasm) | Guanosine [periplasm] + H+ [periplasm] → Guanosine [cytosol] + H+ [cytosol] | several | - | ECOR38_cds_4598 or ECOR38_cds_4754 | -
Guanosine transport out via proton antiport (periplasm) | Guanosine [cytosol] + H+ [periplasm] → Guanosine [periplasm] + H+ [cytosol] | several | - | ECOR38_cds_3058 | -
Glutathione export via ABC system (cytoplasm to periplasm) | ATP [cytosol] + Reduced glutathione [cytosol] + H2O [cytosol] → ADP [cytosol] + Reduced glutathione [periplasm] + H+ [cytosol] + Phosphate [cytosol] | several | - | ECOR38_cds_2640 or ECOR38_cds_2681 or (ECOR38_cds_2681 and ECOR38_cds_3765) or (ECOR38_cds_3765 and ECOR38_cds_3766) | -
Reduced glutathione via ABC system (periplasm) | ATP [cytosol] + Reduced glutathione [periplasm] + H2O [cytosol] → ADP [cytosol] + Reduced glutathione [cytosol] + H+ [cytosol] + Phosphate [cytosol] | several | - | ECOR38_cds_2218 or (ECOR38_cds_2217 and ECOR38_cds_2218 and ECOR38_cds_2219 and ECOR38_cds_2220) or (ECOR38_cds_2217 and ECOR38_cds_2218 and ECOR38_cds_2219 and ECOR38_cds_2445) | -
L-isoleucine transport via ABC system (periplasm) | ATP [cytosol] + H2O [cytosol] + L-Isoleucine [periplasm] → ADP [cytosol] + H+ [cytosol] + L-Isoleucine [cytosol] + Phosphate [cytosol] | several | - | (ECOR38_cds_0877 and ECOR38_cds_0881 and ECOR38_cds_0882 and ECOR38_cds_0883) or (ECOR38_cds_3605 and ECOR38_cds_3606 and ECOR38_cds_3607 and ECOR38_cds_3608) or (ECOR38_cds_0877 and ECOR38_cds_0880 and ECOR38_cds_0881 and ECOR38_cds_0882 and ECOR38_cds_0883) | -
L-isoleucine transport out via proton antiport (periplasm) | H+ [periplasm] + L-Isoleucine [cytosol] → H+ [cytosol] + L-Isoleucine [periplasm] | several | - | ECOR38_cds_1172 | -
L-isoleucine reversible transport via proton symport (periplasm) | H+ [periplasm] + L-Isoleucine [periplasm] → H+ [cytosol] + L-Isoleucine [cytosol] | several | - | ECOR38_cds_3547 | -
Inosine transport in via proton symport (periplasm) | H+ [periplasm] + Inosine [periplasm] → H+ [cytosol] + Inosine [cytosol] | several | - | ECOR38_cds_3947 or ECOR38_cds_4598 or ECOR38_cds_4601 or ECOR38_cds_4754 | -
Inosine transport out via proton antiport (perisplasm) | H+ [periplasm] + Inosine [cytosol] → H+ [cytosol] + Inosine [periplasm] | several | - | ECOR38_cds_3058 | -
Lactose transport via proton aniport (periplasm) | H+ [periplasm] + Lactose [cytosol] → H+ [cytosol] + Lactose [periplasm] | several | - | ECOR38_cds_0372 or ECOR38_cds_1618 or ECOR38_cds_3068 or ECOR38_cds_4343 | -
Lactose transport via proton symport (periplasm) | H+ [periplasm] + Lactose [periplasm] → H+ [cytosol] + Lactose [cytosol] | several | - | ECOR38_cds_2047 | -
L-leucine transport via ABC system (periplasm) | ATP [cytosol] + H2O [cytosol] + L-Leucine [periplasm] → ADP [cytosol] + H+ [cytosol] + L-Leucine [cytosol] + Phosphate [cytosol] | several | - | (ECOR38_cds_0877 and ECOR38_cds_0881 and ECOR38_cds_0882 and ECOR38_cds_0883) or (ECOR38_cds_0879 and ECOR38_cds_0881 and ECOR38_cds_0882 and ECOR38_cds_0883) or (ECOR38_cds_3605 and ECOR38_cds_3606 and ECOR38_cds_3607 and ECOR38_cds_3608) or (ECOR38_cds_0877 and ECOR38_cds_0880 and ECOR38_cds_0881 and ECOR38_cds_0882 and ECOR38_cds_0883) or (ECOR38_cds_0879 and ECOR38_cds_0880 and ECOR38_cds_0881 and ECOR38_cds_0882 and ECOR38_cds_0883) | -
L-leucine transport out via proton antiport (periplasm) | H+ [periplasm] + L-Leucine [cytosol] → H+ [cytosol] + L-Leucine [periplasm] | several | - | ECOR38_cds_0222 or ECOR38_cds_1172 | -
L-leucine reversible transport via proton symport (periplasm) | H+ [periplasm] + L-Leucine [periplasm] → H+ [cytosol] + L-Leucine [cytosol] | several | - | ECOR38_cds_3547 | -
Melibiose transport in via symport (periplasm) | H+ [periplasm] + Melibiose [periplasm] → H+ [cytosol] + Melibiose [cytosol] | several | - | ECOR38_cds_1808 or ECOR38_cds_2047 | -
Melibiose transport in via antiport (periplasm) | H+ [periplasm] + Melibiose [cytosol] → H+ [cytosol] + Melibiose [periplasm] | several | - | ECOR38_cds_0372 or ECOR38_cds_4343 | -
L-methionine transport via ABC system (periplasm) | ATP [cytosol] + H2O [cytosol] + L-Methionine [periplasm] → ADP [cytosol] + H+ [cytosol] + L-Methionine [cytosol] + Phosphate [cytosol] | several | - | ECOR38_cds_0873 or (ECOR38_cds_0873 and ECOR38_cds_4900) or (ECOR38_cds_4899 and ECOR38_cds_4901) or (ECOR38_cds_4899 and ECOR38_cds_4900 and ECOR38_cds_4901) or (ECOR38_cds_3605 and ECOR38_cds_3606 and ECOR38_cds_3607 and ECOR38_cds_3608) | -
L-methionine tranport out via proton antiport (periplasm) | H+ [periplasm] + L-Methionine [cytosol] → H+ [cytosol] + L-Methionine [periplasm] | several | - | ECOR38_cds_0222 or ECOR38_cds_1172 | -
Manganese transport in via permease (no H+) | Manganese [cytosol] → Manganese [periplasm] | several | - | ECOR38_cds_0196 | -
Manganese (Mn+2) transport in via proton symport (periplasm) | H+ [periplasm] + Manganese [periplasm] → H+ [cytosol] + Manganese [cytosol] | several | - | ECOR38_cds_3948 | -
Protoheme transport via ABC system  periplasm to cytosol | ATP [cytosol] + H2O [cytosol] + Protoheme [periplasm] → ADP [cytosol] + H+ [cytosol] + Protoheme [cytosol] + Phosphate [cytosol] | several | - | ECOR38_cds_3834 and ECOR38_cds_3835 and ECOR38_cds_3839 and ECOR38_cds_4694 | -
Protoheme transport via ABC system (periplasm) | ATP [cytosol] + H2O [cytosol] + Protoheme [cytosol] → ADP [cytosol] + H+ [cytosol] + Protoheme [periplasm] + Phosphate [cytosol] | several | 3.6.3.41 | ECOR38_cds_1644 and ECOR38_cds_1645 and ECOR38_cds_1646 and ECOR38_cds_1647 and ECOR38_cds_1648 | -
L-phenylalanine reversible transport via proton symport (periplasm) | H+ [periplasm] + L-Phenylalanine [periplasm] → H+ [cytosol] + L-Phenylalanine [cytosol] | several | - | ECOR38_cds_0824 or ECOR38_cds_0863 or ECOR38_cds_1422 or ECOR38_cds_3930 | -
L-phenylalanine transport out (periplasm) | L-Phenylalanine [cytosol] → L-Phenylalanine [periplasm] | several | - | ECOR38_cds_3930 | -
L-serine reversible transport via proton symport (periplasm) | H+ [periplasm] + L-Serine [periplasm] → H+ [cytosol] + L-Serine [cytosol] | several | - | ECOR38_cds_1051 or ECOR38_cds_3155 or ECOR38_cds_4634 | -
L-serine export via facilitated transport | L-Serine [cytosol] → L-Serine [periplasm] | several | - | ECOR38_cds_4354 | -
L-serine via sodium symport (periplasm) | Sodium [periplasm] + L-Serine [periplasm] → Sodium [cytosol] + L-Serine [cytosol] | several | - | ECOR38_cds_1022 | -
Spermidine transport via ABC system (periplasm) | ATP [cytosol] + H2O [cytosol] + Spermidine [periplasm] → ADP [cytosol] + H+ [cytosol] + Phosphate [cytosol] + Spermidine [cytosol] | several | 3.6.3.31 | ECOR38_cds_0267 or (ECOR38_cds_3262 and ECOR38_cds_3263) or (ECOR38_cds_3260 and ECOR38_cds_3262 and ECOR38_cds_3263) or (ECOR38_cds_0448 and ECOR38_cds_0449 and ECOR38_cds_0450 and ECOR38_cds_0451) or (ECOR38_cds_3260 and ECOR38_cds_3261 and ECOR38_cds_3262 and ECOR38_cds_3263) | -
Spermidine transport out via proton antiport (periplasm) | H+ [periplasm] + Spermidine [cytosol] → H+ [cytosol] + Spermidine [periplasm] | several | - | ECOR38_cds_3674 and ECOR38_cds_3675 | -
L-threonine transport via ABC system (periplasm) | ATP [cytosol] + H2O [cytosol] + L-Threonine [periplasm] → ADP [cytosol] + H+ [cytosol] + Phosphate [cytosol] + L-Threonine [cytosol] | several | - | (ECOR38_cds_0877 and ECOR38_cds_0881 and ECOR38_cds_0882 and ECOR38_cds_0883) or (ECOR38_cds_0877 and ECOR38_cds_0880 and ECOR38_cds_0881 and ECOR38_cds_0882 and ECOR38_cds_0883) | -
L-threonine efflux transport via proton antiport (periplasm) | H+ [periplasm] + L-Threonine [cytosol] → H+ [cytosol] + L-Threonine [periplasm] | several | - | ECOR38_cds_2033 or ECOR38_cds_2236 or ECOR38_cds_3008 | -
L-threonine reversible transport via proton symport (periplasm) | H+ [periplasm] + L-Threonine [periplasm] → H+ [cytosol] + L-Threonine [cytosol] | several | - | ECOR38_cds_1051 | -
L-threonine  via sodium symport (periplasm) | Sodium [periplasm] + L-Threonine [periplasm] → Sodium [cytosol] + L-Threonine [cytosol] | several | - | ECOR38_cds_1022 | -
L-tryptophan reversible transport via proton symport (periplasm) | H+ [periplasm] + L-Tryptophan [periplasm] → H+ [cytosol] + L-Tryptophan [cytosol] | several | - | ECOR38_cds_0863 or ECOR38_cds_1093 or ECOR38_cds_1422 or ECOR38_cds_3374 or ECOR38_cds_3930 | -
L-tryptophan transport out (periplasm) | L-Tryptophan [cytosol] → L-Tryptophan [periplasm] | several | - | ECOR38_cds_3930 | -
L-tyrosine reversible transport via proton symport (periplasm) | H+ [periplasm] + L-Tyrosine [periplasm] → H+ [cytosol] + L-Tyrosine [cytosol] | several | - | ECOR38_cds_0111 or ECOR38_cds_0824 or ECOR38_cds_0863 or ECOR38_cds_1422 or ECOR38_cds_3930 | -
L-tyrosine transport out (periplasm) | L-Tyrosine [cytosol] → L-Tyrosine [periplasm] | several | - | ECOR38_cds_3930 | -
L-valine transport via ABC system (periplasm) | ATP [cytosol] + H2O [cytosol] + L-Valine [periplasm] → ADP [cytosol] + H+ [cytosol] + Phosphate [cytosol] + L-Valine [cytosol] | several | - | (ECOR38_cds_0877 and ECOR38_cds_0881 and ECOR38_cds_0882 and ECOR38_cds_0883) or (ECOR38_cds_3605 and ECOR38_cds_3606 and ECOR38_cds_3607 and ECOR38_cds_3608) or (ECOR38_cds_0877 and ECOR38_cds_0880 and ECOR38_cds_0881 and ECOR38_cds_0882 and ECOR38_cds_0883) | -
L-valine transport out via proton antiport (periplasm) | H+ [periplasm] + L-Valine [cytosol] → H+ [cytosol] + L-Valine [periplasm] | several | - | ECOR38_cds_1172 or (ECOR38_cds_4543 and ECOR38_cds_4544) | -
L-valine reversible transport via proton symport (periplasm) | H+ [periplasm] + L-Valine [periplasm] → H+ [cytosol] + L-Valine [cytosol] | several | - | ECOR38_cds_3547 or (ECOR38_cds_4543 and ECOR38_cds_4544) | -